A KEGG organism pathway
Organism: Companilactobacillus pabuli (Prokaryotes > Bacteria > Bacilli > Companilactobacillus)
Derived from the reference map by orthology, which does not show that the pathway is active here.

Reactions:
* 2-Hydroxymuconate <=> gamma-Oxalocrotonate (R03966, EC 5.3.2.6). Catalysed by 4-oxalocrotonate tautomerase: G6534_05305.
* Acetaldehyde => Acetyl-CoA. Acetaldehyde + CoA + NAD+ <=> Acetyl-CoA + NADH + H+ (R00228, EC 1.2.1.10). Catalysed by acetaldehyde dehydrogenase / alcohol dehydrogenase: adhE (G6534_02880).
* 2-Hydroxy-5-methyl-cis,cis-muconate <=> 2-Oxo-5-methyl-cis-muconate (R05389, EC 5.3.2.6). Catalysed by 4-oxalocrotonate tautomerase: G6534_05305.
* 4-Methylbenzyl alcohol => p-Tolualdehyde. 4-Methylbenzyl alcohol + NAD+ <=> p-Tolualdehyde + NADH + H+ (R05282, EC 1.1.1.90). Catalysed by aryl-alcohol dehydrogenase: G6534_04610.
* 2-Methylbenzyl alcohol => 2-Methylbenzaldehyde. 2-Methylbenzyl alcohol + NAD+ <=> 2-Methylbenzaldehyde + NADH + H+ (R05348, EC 1.1.1.90). Catalysed by aryl-alcohol dehydrogenase: G6534_04610.
* 3-Methylbenzyl alcohol => 3-Methylbenzaldehyde. 3-Methylbenzyl alcohol + NAD+ <=> 3-Methylbenzaldehyde + NADH + H+ (R05347, EC 1.1.1.90). Catalysed by aryl-alcohol dehydrogenase: G6534_04610.
* Benzyl alcohol => Benzaldehyde. Benzyl alcohol + NAD+ <=> Benzaldehyde + NADH + H+ (R01763, EC 1.1.1.90). Catalysed by aryl-alcohol dehydrogenase: G6534_04610.
* 2-Carboxy-2,5-dihydro-5-oxofuran-2-acetate => 2-Oxo-2,3-dihydrofuran-5-acetate. 2-Carboxy-2,5-dihydro-5-oxofuran-2-acetate <=> 2-Oxo-2,3-dihydrofuran-5-acetate + CO2 (R03470, EC 4.1.1.44). Catalysed by 4-carboxymuconolactone decarboxylase: G6534_00455, G6534_00465.
* 1-Hydroxymethylnaphthalene => 1-Naphthaldehyde. 1-Hydroxymethylnaphthalene + NAD+ <=> 1-Naphthaldehyde + NADH + H+ (R06917, EC 1.1.1.1). Catalysed by acetaldehyde dehydrogenase / alcohol dehydrogenase: adhE.
* (2-Naphthyl)methanol => 2-Naphthaldehyde. (2-Naphthyl)methanol + NAD+ <=> 2-Naphthaldehyde + NADH + H+ (R06927, EC 1.1.1.1). Catalysed by acetaldehyde dehydrogenase / alcohol dehydrogenase: adhE.

The pathway described above: Degradation of aromatic compounds - Companilactobacillus pabuli
KEGG pathway cpab01220
Class: Pathway map
